Model Exported from COBRA Toolbox (hongzhonglu/yeast_GEM_multi_omics_analysis): Transport [c, p]
Organism: Saccharomyces cerevisiae S288C
30 reactions and 4 genes.

1. AMP/ATP transporter (r_1116)
   AMP (s_0426) + ATP (s_0434) + H+ (s_0801) → AMP (s_0423) + ATP (s_0439) + H+ (s_0794)  (cytoplasm)
   Genes: ANT1 [YPR128C]

2. 4-hydroxy-2-oxoglutarate transport (r_1610)
   4-hydroxy-2-oxoglutarate (s_0282) ⇌ 4-hydroxy-2-oxoglutarate (s_0284)  (cytoplasm)

3. acetylcarnitine transport (r_1638)
   O-acetylcarnitine (s_1237) → O-acetylcarnitine (s_1235)  (cytoplasm)

4. AKG transporter, peroxisome (r_1647)
   2-oxoglutarate (s_0180) ⇌ 2-oxoglutarate (s_0184)  (cytoplasm)

5. aspartate-glutamate transporter (r_1659)
   L-aspartate (s_0973) + L-glutamate (s_0995) ⇌ L-aspartate (s_0976) + L-glutamate (s_0991)  (cytoplasm)

6. carnitine transport (r_1673)
   (R)-carnitine (s_0021) → (R)-carnitine (s_0024)  (cytoplasm)

7. carnitine-acetylcarnitine carrier (r_1674)
   (R)-carnitine (s_0021) + O-acetylcarnitine (s_1237) → (R)-carnitine (s_0024) + O-acetylcarnitine (s_1235)  (cytoplasm)

8. CO2 transport (r_1695)
   CO2 (s_0456) ⇌ CO2 (s_0462)  (cytoplasm)

9. coenzyme A transport (r_1700)
   CoA (s_0534) ⇌ CoA (s_0529)  (cytoplasm)

10. diphosphate transport (r_1747)
   diphosphate (s_0633) ⇌ diphosphate (s_0638)  (cytoplasm)

11. fatty acid transport (r_1770)
   decanoate (s_0595) ⇌ decanoate (s_0600)  (cytoplasm)
   Genes: FAT1 [YBR041W]

12. fatty acid transport (r_1774)
   palmitate (s_1286) ⇌ palmitate (s_1291)  (cytoplasm)
   Genes: PXA2 [YKL188C] and PXA1 [YPL147W]

13. fatty acid transport (r_1775)
   palmitoleate (s_1293) ⇌ palmitoleate (s_1298)  (cytoplasm)
   Genes: FAT1 [YBR041W]

14. fatty acid transport (r_1776)
   octanoate (s_1248) ⇌ octanoate (s_1253)  (cytoplasm)

15. glyoxylate transport (r_1817)
   glyoxylate (s_0779) ⇌ glyoxylate (s_0781)  (cytoplasm)

16. H+ diffusion (r_1830)
   H+ (s_0794) ⇌ H+ (s_0801)  (cytoplasm)

17. L-erythro-4-hydroxyglutamate transport (r_1885)
   erythro-4-hydroxy-L-glutamic acid (s_0677) ⇌ erythro-4-hydroxy-L-glutamic acid (s_0679)  (cytoplasm)

18. NMN transport (r_1971)
   NMN (s_1224) ⇌ NMN (s_1228)  (cytoplasm)

19. O2 transport (r_1980)
   oxygen (s_1275) ⇌ oxygen (s_1279)  (cytoplasm)

20. oxidized thioredoxin transport (r_1991)
   TRX1 disulphide (s_1620) ⇌ TRX1 disulphide (s_1623)  (cytoplasm)

21. reduced thioredoxin transport (r_2037)
   TRX1 (s_1616) ⇌ TRX1 (s_1619)  (cytoplasm)

22. tyrosine transport (r_2087)
   L-tyrosine (s_1051) ⇌ L-tyrosine (s_1054)  (cytoplasm)

23. water diffusion (r_2098)
   H2O (s_0803) ⇌ H2O (s_0809)  (cytoplasm)

24. butyrate (n-C4:0) transport, cytoplasm-peroxisome (r_2229)
   butyrate (s_2828) ⇌ butyrate (s_2882)  (cytoplasm)

25. hexanoate (n-C6:0) transport, cytoplasm-peroxisome (r_2230)
   hexanoate (s_2829) ⇌ hexanoate (s_2883)  (cytoplasm)

26. 3-(4-hydroxyphenyl)pyruvate transport (r_4601)
   3-(4-hydroxyphenyl)pyruvate (s_0204) + H+ (s_0794) ⇌ 3-(4-hydroxyphenyl)pyruvate (s_0206) + H+ (s_0801)  (cytoplasm)

27. propionate transport, cytosol (r_4686)
   propionate (s_4251) ⇌ propionate (s_4250)  (cytoplasm)
   Note: added for FA ester pathways (PR #190)

28. citrate/isocitrate antiport (r_1688)
   citrate (s_0522) + isocitrate (s_0942) ⇌ citrate (s_0525) + isocitrate (s_0940)  (cytoplasm)

29. citrate/malate antiport (r_1689)
   (S)-malate (s_0066) + citrate (s_0525) ⇌ (S)-malate (s_0069) + citrate (s_0522)  (cytoplasm)

30. malate/oxaloacetate shuttle (r_1930)
   (S)-malate (s_0069) + oxaloacetate (s_1271) ⇌ (S)-malate (s_0066) + oxaloacetate (s_1274)  (cytoplasm)

Genes: ANT1, FAT1, PXA2, PXA1